faecalibacterium_taiwanense (brovolia/bacmodel): protocatechuate degradation I (meta-cleavage pathway)
Organism: Faecalibacterium taiwanense
4 reactions and 4 genes.

1. oxaloacetate carboxy-lyase (pyruvate-forming), EC 4.1.1.112
   H+ + Oxaloacetate => CO2 + Pyruvate  (cytosol)
   Genes: scaffold2_size492260_151 or scaffold2_size492260_327 or scaffold3_size318724_37 or scaffold5_size311984_84
   KEGG R00217; MetaNetX MNXR102097

2. D-4-Hydroxy-2-oxoglutarate glyoxylate-lyase, EC 4.1.1.112
   (2R)-2-hydroxy-4-oxopentanedioate <=> Pyruvate + Glyoxalate  (cytosol)
   Genes: scaffold2_size492260_151 or scaffold2_size492260_327 or scaffold3_size318724_37

3. 2-Hydroxyethylenedicarboxylate carboxy-lyase (pyruvate-forming), EC 4.1.1.112
   H+ + enol-Oxaloacetate => CO2 + Pyruvate  (cytosol)
   Genes: scaffold2_size492260_151 or scaffold2_size492260_327 or scaffold3_size318724_37
   KEGG R00217; MetaNetX MNXR102097

4. methyloxaloacetate carboxy-lyase (2-oxobutanoate-forming), EC 4.1.1.112
   H+ + Methyloxaloacetate => CO2 + 2-Oxobutyrate  (cytosol)
   Genes: scaffold2_size492260_151 or scaffold2_size492260_327 or scaffold3_size318724_37
   KEGG R00995; MetaNetX MNXR106780

Genes: scaffold2_size492260_151, scaffold2_size492260_327, scaffold3_size318724_37, scaffold5_size311984_84